One subsystem of AGORA2 Enterococcus faecium HF50204, a genome-scale metabolic model of Enterococcus faecium HF50204, version 2.01: 11 reactions and 11 genes.

reaction | equation | compartment | EC | gene rule | PMID
5-deoxyadenosine nuclosidase | 5-Deoxyadenosine + H2O → 5-deoxyribose + Adenine | cytosol | - | - | -
Arginine deiminase | L-arginine + H2O → L-citrulline + Ammonium | cytosol | 3.5.3.6 | SSC_RS10965 | -
Carbamate kinase | ATP + CO2 + Ammonium ⇌ ADP + Carbamoyl phosphate + 2 H+ | cytosol | 2.7.2.2 | SSC_RS10975 | -
L-Erythro-4-Hydroxyglutamate:2-Oxoglutarate Aminotransferase | 2-Oxoglutarate + erythro-4-hydroxy-L-glutamate(1-) → 4-hydroxy-2-oxoglutarate(2-) + L-glutamate | cytosol | 2.6.1.1 | SSC_RS07890 or SSC_RS09455 or SSC_RS08735 | -
glutamate 5-kinase | ATP + L-glutamate → ADP + L-Glutamate 5-phosphate | cytosol | 2.7.2.11 | 1157484.3.1269.peg | -
Glutamate-5-semialdehyde dehydrogenase, reversible | L-Glutamate 5-phosphate + H+ + NADPH ⇌ L-Glutamate 5-semialdehyde + NADP+ + phosphate | cytosol | 1.2.1.41 | 1157484.3.1268.peg | -
ornithine transacetylase | N(2)-acetyl-L-ornithine + L-glutamate ⇌ N-acetyl-L-glutamate(2-) + Ornithine | cytosol | 2.3.1.35 | 1157484.3.987_17.peg | -
ornithine cyclodeaminase | Ornithine → Ammonium + L-proline | cytosol | 4.3.1.12 | 1157484.3.969.peg | -
L-ProlineNADP+ 5-oxidoreductase | NADP+ + L-proline ⇌ 1-Pyrroline-5-carboxylate + 2 H+ + NADPH | cytosol | 1.5.1.2 | SSC_RS10320 | -
L-ProlineNAD+ 5-Oxidoreductase | NAD+ + L-proline → 1-Pyrroline-5-carboxylate + 2 H+ + NADH | cytosol | 1.5.1.2, 1.5.99.8 | SSC_RS10320 | -
methylthioadenosine nucleosidase | 5-Methylthioadenosine + H2O → 5-Methylthio-D-ribose + Adenine | cytosol | 3.2.2.16 | SSC_RS07830 and SSC_RS07830 | -

Genes: SSC_RS10965, SSC_RS10975, SSC_RS07890, SSC_RS09455, SSC_RS08735, 1157484.3.1268.peg, 1157484.3.1269.peg, SSC_RS07830, 1157484.3.969.peg, 1157484.3.987_17.peg, SSC_RS10320

Subsystem: Arginine and proline metabolism